Arginine and proline metabolism in Helicobacter pylori Hp A 6
Subsystem of AGORA2 Helicobacter pylori Hp A 6, a genome-scale metabolic model of Helicobacter pylori Hp A 6, version 2.01. It holds 24 reactions and 32 genes.
Reactions are grouped by the subsystem they have in other AGORA2 strains.

reaction | equation | compartment | EC | gene rule | PMID
1-Pyrroline-4-hydroxy-2-carboxylate aminohydrolase (decyclizing) | 1-Pyrroline-4-hydroxy-2-carboxylate + H2O + H+ <-> 2,5-Dioxopentanoate + Ammonium | cytoplasm | 3.5.4.22 | DV51_RS09990 | -
5-deoxyadenosine nuclosidase | 5-Deoxyadenosine + H2O -> 5-deoxyribose + Adenine | cytoplasm | - | - | -
N-acetylornithine carbamoyltransferase | N(2)-acetyl-L-ornithine + Carbamoyl phosphate -> N-Acetyl-L-citrulline + phosphate | cytoplasm | 2.1.3.9 | DV51_RS08010 or WP_001177265.1 | -
Adenosylmethionine Decarboxylase | S-Adenosyl-L-methionine + H+ -> S-Adenosylmethioninamine + CO2 | cytoplasm | 4.1.1.50 | - | -
amidase | 4-Guanidinobutanamide + H2O -> 4-Guanidinobutanoate + Ammonium | cytoplasm | 3.5.1.4 | DV51_RS04180 | -
L-Arginine:glycine amidinotransferase | 4-Aminobutanoate + L-arginine <-> 4-Guanidinobutanoate + Ornithine | cytoplasm | - | WP_001155080.1 or DV51_RS09940 | -
ornithine transaminase | 2-Oxoglutarate + Ornithine -> L-Glutamate 5-semialdehyde + L-glutamate | cytoplasm | 2.6.1.13 | - | -
amidase | H2O + 2-Phenylacetamide -> Ammonium + phenylacetate | cytoplasm | 3.5.1.4 | DV51_RS04180 | -
amidase | Acetamide + H2O -> Acetate + Ammonium | cytoplasm | 3.5.1.4 | DV51_RS04180 | -
amidase | Acrylamide + H2O -> acrylate + Ammonium | cytoplasm | 3.5.1.4 | DV51_RS04180 | -
arginine decarboxylase | L-arginine + H+ -> agmatinium(2+) + CO2 | cytoplasm | 4.1.1.19 | WP_001158584.1 or DV51_RS04800 | -
Agmantine deiminase | agmatinium(2+) + H2O -> N-Carbamoylputrescine + Ammonium | cytoplasm | 3.5.3.12 | DV51_RS02985 or WP_000827183.1 | -
Creatinine iminohydrolase | creatinine + H2O + H+ <-> N-Methylhydantoin + Ammonium | cytoplasm | - | DV51_RS06475 or WP_000825030.1 or DV51_RS06485 | -
L-Erythro-4-Hydroxyglutamate:2-Oxoglutarate Aminotransferase | 2-Oxoglutarate + erythro-4-hydroxy-L-glutamate(1-) -> 4-hydroxy-2-oxoglutarate(2-) + L-glutamate | cytoplasm | 2.6.1.1 | DV51_RS05845 or WP_000967344.1 | -
2-dehydro-3-deoxy-phosphogluconate aldolase | 4-hydroxy-2-oxoglutarate(2-) <-> glyoxylate + Pyruvate | cytoplasm | 4.1.2.14 | (DV51_RS04445 and DV51_RS04445) or DV51_RS04445 | -
gamma-glutamyl-gamma aminobutyric acid dehydrogenase | gamma-glutamyl-gamma-butyraldehyde + H2O + NADP+ <-> gamma-glutamyl-gamma aminobutyric acid + 2 H+ + NADPH | cytoplasm | 1.2.1.- | DV51_RS08510 or WP_000860886.1 | -
Gamma-glutamyl-gamma aminobutyric acid dehydrogenase, NAD | gamma-glutamyl-gamma-butyraldehyde + H2O + NAD+ <-> gamma-glutamyl-gamma aminobutyric acid + 2 H+ + NADH | cytoplasm | 1.2.1.- | WP_000860886.1 or DV51_RS08510 | -
Glutathionylspermidine synthetase | ATP + Reduced glutathione + Spermidine -> ADP + Glutathionylspermidine + H+ + phosphate | cytoplasm | 6.3.1.8 | WP_001197138.1 | -
methylthioadenosine nucleosidase | 5-Methylthioadenosine + H2O -> 5-Methylthio-D-ribose + Adenine | cytoplasm | 3.2.2.16 | - | -
L-ProlineNADP+ 5-oxidoreductase | NADP+ + L-proline <-> 1-Pyrroline-5-carboxylate + 2 H+ + NADPH | cytoplasm | 1.5.1.2 | WP_000404502.1 or DV51_RS08345 | -
L-ProlineNAD+ 5-Oxidoreductase | NAD+ + L-proline -> 1-Pyrroline-5-carboxylate + 2 H+ + NADH | cytoplasm | 1.5.1.2, 1.5.99.8 | WP_000404502.1 or DV51_RS08345 | -
Proline Dehydrogenase | FAD + L-proline -> 1-Pyrroline-5-carboxylate + FADH2 + H+ | cytoplasm | 1.5.-.-, 1.5.99.8 | DV51_RS03005 | -
Proline dehydrogenase (trans-4-Hydroxy-L-proline) | trans-4-hydroxy-L-proline + FAD <-> L-1-Pyrroline-3-hydroxy-5-carboxylate + FADH2 + H+ | cytoplasm | 1.5.99.8 | DV51_RS03005 | -
urease | H2O + 2 H+ + Urea -> CO2 + 2 Ammonium | cytoplasm | 3.5.1.5 | (DV51_RS03095 and DV51_RS03095 and DV51_RS03090) or ((DV51_RS03070 or WP_000238762.1) and DV51_RS03065 and (WP_000357475.1 or DV51_RS03075) and (WP_000583091.1 or DV51_RS03080)) or DV51_RS06245 | -

Genes: DV51_RS09990, DV51_RS08010, WP_001177265.1, DV51_RS02985, WP_000827183.1, DV51_RS04180, WP_001155080.1, DV51_RS09940, WP_001158584.1, DV51_RS04800, DV51_RS06475, WP_000825030.1, DV51_RS06485, DV51_RS04445, DV51_RS05845, WP_000967344.1, DV51_RS08510, WP_000860886.1, WP_001197138.1, WP_000404502.1, DV51_RS08345, DV51_RS03005, DV51_RS03095, DV51_RS03090, DV51_RS03070, WP_000238762.1, DV51_RS03065, WP_000357475.1, DV51_RS03075, WP_000583091.1, DV51_RS03080, DV51_RS06245